Valine, leucine and isoleucine degradation in Megamonas hypermegale ART12/1
Subsystem of Path2Models BMID000000142350, a genome-scale metabolic model of Megamonas hypermegale ART12/1. It holds 12 reactions and 11 genes.
The model assigns no subsystems; reactions are grouped by the KEGG pathway of their KEGG reaction, so a group may be only a fragment of its pathway. Arrows are two-way because the pipeline did not curate directions.

1. (R)-Methylmalonyl-CoA CoA-carbonylmutase (MNXR3604_i), EC 5.4.99.2
   succinyl-CoA(5-) ⇌ (R)-methylmalonyl-CoA(5-)  (intracellular)
   Genes: MHY_07470 or MHY_07480 or MHY_14060 or MHY_14070

2. Methylmalonyl-CoA epimerase (MNXR3601_i), EC 5.1.99.1
   (R)-methylmalonyl-CoA(5-) ⇌ (S)-methylmalonyl-CoA(5-)  (intracellular)
   Genes: MHY_07440 or MHY_07450

3. L-Isoleucine:oxygen oxidoreductase (deaminating) (MNXR5949_i), EC 1.4.3.2
   H2O + L-isoleucine zwitterion + dioxygen ⇌ NH4(+) + hydrogen peroxide + (S)-3-methyl-2-oxovalerate  (intracellular)
   Genes: MHY_17420

4. L-Isoleucine:2-oxoglutarate aminotransferase (MNXR31743_i), EC 2.6.1.42, 2.6.1.67
   2-oxoglutarate + L-isoleucine zwitterion ⇌ (S)-3-methyl-2-oxovalerate + L-glutamate  (intracellular)
   Genes: MHY_17420

5. R07603 (MNXR60447_i), EC 1.2.4.4
   2 H(+) + (S)-3-methyl-2-oxovalerate + Thiamine diphosphate ⇌ CO(2) + 2-Methyl-1-hydroxybutyl-TPP  (intracellular)
   Genes: MHY_28860

6. R07604 (MNXR60448_i), EC 1.2.4.4
   H(+) + [Dihydrolipoyllysine-residue (2-methylpropanoyl)transferase] S-(2-methylbutanoyl)dihydrolipoyllysine + Thiamine diphosphate ⇌ 2-Methyl-1-hydroxybutyl-TPP + Enzyme N6-(lipoyl)lysine  (intracellular)
   Genes: MHY_28860

7. enzyme N6-(dihydrolipoyl)lysine:NAD+ oxidoreductase (MNXR60456_i), EC 1.8.1.4
   H(+) + NADH(2-) + Enzyme N6-(lipoyl)lysine ⇌ dihydrolipoylprotein + NAD(+)  (intracellular)
   Genes: MHY_28860 or MHY_05380 or MHY_05390 or MHY_05400

8. (S)-2-methylbutanoyl-CoA:enzyme N6-(dihydrolipoyl)lysine S-(2-methylbutanoyl)transferase (MNXR59455_i), EC 2.3.1.168
   dihydrolipoylprotein + 2-methylbutanoyl-CoA ⇌ CoA + [Dihydrolipoyllysine-residue (2-methylpropanoyl)transferase] S-(2-methylbutanoyl)dihydrolipoyllysine  (intracellular)
   Genes: MHY_28860

9. L-leucine:NAD+ oxidoreductase (deaminating) (MNXR5732_i), EC 1.4.1.9
   H(+) + NADH(2-) + NH4(+) + 4-methyl-2-oxopentanoate ⇌ L-leucine zwitterion + H2O + NAD(+)  (intracellular)
   Genes: MHY_17420

10. L-Leucine:2-oxoglutarate aminotransferase (MNXR31792_i), EC 2.6.1.42, 2.6.1.6, 2.6.1.67
   4-methyl-2-oxopentanoate + L-glutamate ⇌ L-leucine zwitterion + 2-oxoglutarate  (intracellular)
   Genes: MHY_17420

11. L-Valine:2-oxoglutarate aminotransferase (MNXR32586_i), EC 2.6.1.42, 2.6.1.6
   3-methyl-2-oxobutanoate + L-glutamate ⇌ L-valine zwitterion + 2-oxoglutarate  (intracellular)
   Genes: MHY_17420

12. L-Valine:NAD+ oxidoreductase(deaminating) (MNXR14818_i), EC 1.4.1.23, 1.4.1.9
   H(+) + NADH(2-) + NH4(+) + 3-methyl-2-oxobutanoate ⇌ L-valine zwitterion + H2O + NAD(+)  (intracellular)
   Genes: MHY_17420